A KEGG organism pathway
Organism: Plantactinospora sp. KBS50 (Prokaryotes > Bacteria > Actinomycetota > Plantactinospora)
Projected from a reference pathway through KEGG orthologs, so not all of it need apply to this organism.

## Reaction sequence 1
(1) L-Glutamyl-tRNA(Glu) => (S)-4-Amino-5-oxopentanoate. L-Glutamyl-tRNA(Glu) + NADPH + H+ <=> (S)-4-Amino-5-oxopentanoate + tRNA(Glu) + NADP+ (R04109, EC 1.2.1.70). Catalysed by glutamyl-tRNA reductase: CIK06_26060.
(2) (S)-4-Amino-5-oxopentanoate => 5-Aminolevulinate. 5-Aminolevulinate <=> (S)-4-Amino-5-oxopentanoate (R02272, EC 5.4.3.8). Catalysed by glutamate-1-semialdehyde 2,1-aminomutase: hemL (CIK06_01770).
(3) 5-Aminolevulinate => Porphobilinogen. 2 5-Aminolevulinate <=> Porphobilinogen + 2 H2O (R00036, EC 4.2.1.24). Catalysed by porphobilinogen synthase: CIK06_26045.
(4) Porphobilinogen => Hydroxymethylbilane. 4 Porphobilinogen + H2O <=> Hydroxymethylbilane + 4 Ammonia (R00084, EC 2.5.1.61). Catalysed by hydroxymethylbilane synthase: CIK06_26055.
(5) Hydroxymethylbilane => Uroporphyrinogen III. Hydroxymethylbilane <=> Uroporphyrinogen III + H2O (R03165, EC 4.2.1.75). Catalysed by uroporphyrinogen-III synthase: CIK06_15175; uroporphyrinogen III methyltransferase / synthase: CIK06_26050.
(6) Uroporphyrinogen III => Precorrin 2. 2 S-Adenosyl-L-methionine + Uroporphyrinogen III <=> 2 S-Adenosyl-L-homocysteine + Precorrin 2 (R03194, EC 2.1.1.107). Catalysed by uroporphyrin-III C-methyltransferase / precorrin-2 dehydrogenase / sirohydrochlorin ferrochelatase: cobA (CIK06_22505); uroporphyrinogen III methyltransferase / synthase: CIK06_26050.
(7) Precorrin 2 => Sirohydrochlorin. Precorrin 2 + NAD+ <=> Sirohydrochlorin + NADH + H+ (R03947, EC 1.3.1.76). Catalysed by uroporphyrin-III C-methyltransferase / precorrin-2 dehydrogenase / sirohydrochlorin ferrochelatase: cobA.
(8) Sirohydrochlorin => Siroheme. Siroheme + 2 H+ <=> Fe2+ + Sirohydrochlorin (R02864, EC 4.99.1.4). Catalysed by uroporphyrin-III C-methyltransferase / precorrin-2 dehydrogenase / sirohydrochlorin ferrochelatase: cobA.

## Reaction sequence 2 (genes listed for only part of it)
(1) L-Glutamate => L-Glutamyl-tRNA(Glu). tRNA(Glu) + L-Glutamate + ATP <=> L-Glutamyl-tRNA(Glu) + Diphosphate + AMP (R05578, EC 6.1.1.17). Catalysed by glutamyl-tRNA synthetase: CIK06_21310.
(2) L-Glutamyl-tRNA(Glu) => (S)-4-Amino-5-oxopentanoate. Reaction R04109 (CIK06_26060), as in step 1 of reaction sequence 1.
(3) (S)-4-Amino-5-oxopentanoate => 5-Aminolevulinate. Reaction R02272 (hemL), as in step 2 of reaction sequence 1.
(4) 5-Aminolevulinate => Porphobilinogen. Reaction R00036 (CIK06_26045), as in step 3 of reaction sequence 1.
(5) Porphobilinogen => Hydroxymethylbilane. Reaction R00084 (CIK06_26055), as in step 4 of reaction sequence 1.
(6) Hydroxymethylbilane => Uroporphyrinogen III. Reaction R03165 (CIK06_15175, CIK06_26050), as in step 5 of reaction sequence 1.
(7) Uroporphyrinogen III => Coproporphyrinogen III. Uroporphyrinogen III <=> Coproporphyrinogen III + 4 CO2 (R03197, EC 4.1.1.37). Catalysed by uroporphyrinogen decarboxylase: CIK06_08320.
(8) Coproporphyrinogen III => Protoporphyrinogen IX. Reaction R03220 or R06895. No gene is listed for this step.
(9) Protoporphyrinogen IX => Protoporphyrin. Protoporphyrinogen IX + 3 Oxygen <=> Protoporphyrin + 3 Hydrogen peroxide (R03222, EC 1.3.3.4). Catalysed by protoporphyrinogen/coproporphyrinogen III oxidase: hemG (CIK06_08325).
(10) Protoporphyrin => Heme. Reaction R00310. No gene is listed for this step.

## Reaction sequence 3 (genes listed for only part of it)
(1) L-Glutamyl-tRNA(Glu) => (S)-4-Amino-5-oxopentanoate. Reaction R04109 (CIK06_26060), as in step 1 of reaction sequence 1.
(2) (S)-4-Amino-5-oxopentanoate => 5-Aminolevulinate. Reaction R02272 (hemL), as in step 2 of reaction sequence 1.
(3) 5-Aminolevulinate => Porphobilinogen. Reaction R00036 (CIK06_26045), as in step 3 of reaction sequence 1.
(4) Porphobilinogen => Hydroxymethylbilane. Reaction R00084 (CIK06_26055), as in step 4 of reaction sequence 1.
(5) Hydroxymethylbilane => Uroporphyrinogen III. Reaction R03165 (CIK06_15175, CIK06_26050), as in step 5 of reaction sequence 1.
(6) Uroporphyrinogen III => Coproporphyrinogen III. Reaction R03197 (CIK06_08320), as in step 7 of reaction sequence 2.
(7) Coproporphyrinogen III => Coproporphyrin III. Coproporphyrinogen III + 3 Oxygen <=> Coproporphyrin III + 3 Hydrogen peroxide (R04178, EC 1.3.3.15). Catalysed by protoporphyrinogen/coproporphyrinogen III oxidase: hemG.
(8) Coproporphyrin III => Fe-coproporphyrin III. Reaction R11329. No gene is listed for this step.
(9) Fe-coproporphyrin III => Heme. Fe-coproporphyrin III + 2 Hydrogen peroxide <=> Heme + 2 CO2 + 4 H2O (R11522, EC 1.3.98.5). Catalysed by hydrogen peroxide-dependent heme synthase: CIK06_08330.

## Reaction sequence 4 (genes listed for only part of it)
(1) Cob(II)yrinate a,c diamide => Adenosyl cobyrinate a,c diamide. 2 ATP + 2 Cob(II)yrinate a,c diamide + [Reduced NADPH---hemoprotein reductase] <=> 2 Triphosphate + 2 Adenosyl cobyrinate a,c diamide + [Oxidized NADPH---hemoprotein reductase] (R12184, EC 2.5.1.17). Catalysed by cob(I)alamin adenosyltransferase: CIK06_23220.
(2) Adenosyl cobyrinate a,c diamide => Adenosyl cobyrinate hexaamide. Reaction R05225. No gene is listed for this step.
(3) Adenosyl cobyrinate hexaamide => Adenosyl cobinamide. ATP + Adenosyl cobyrinate hexaamide + (R)-1-Aminopropan-2-ol <=> ADP + Orthophosphate + Adenosyl cobinamide (R07302, EC 6.3.1.10). Catalysed by adenosylcobinamide-phosphate synthase: CIK06_22570.
(4) Adenosyl cobinamide => Adenosyl cobinamide phosphate. Reaction R05221 or R06558. No gene is listed for this step.
Alternative to steps 3-4: Adenosyl cobyrinate hexaamide => Adenosyl cobinamide phosphate. Adenosyl cobyrinate hexaamide + D-1-Aminopropan-2-ol O-phosphate + ATP <=> Adenosyl cobinamide phosphate + ADP + Orthophosphate (R06529, EC 6.3.1.10). Catalysed by adenosylcobinamide-phosphate synthase: CIK06_22570.
(5) Adenosyl cobinamide phosphate => Adenosine-GDP-cobinamide. Reaction R05222. No gene is listed for this step.
(6) New starting compound: Dimethylbenzimidazole => N1-(5-Phospho-alpha-D-ribosyl)-5,6-dimethylbenzimidazole. Nicotinate D-ribonucleotide + Dimethylbenzimidazole <=> Nicotinate + N1-(5-Phospho-alpha-D-ribosyl)-5,6-dimethylbenzimidazole + H+ (R04148, EC 2.4.2.21). Catalysed by nicotinate-nucleotide--dimethylbenzimidazole phosphoribosyltransferase: CIK06_20880, CIK06_22510.
(7) N1-(5-Phospho-alpha-D-ribosyl)-5,6-dimethylbenzimidazole => alpha-Ribazole. N1-(5-Phospho-alpha-D-ribosyl)-5,6-dimethylbenzimidazole + H2O <=> alpha-Ribazole + Orthophosphate (R04594, EC 3.1.3.73). Catalysed by ribonuclease H / adenosylcobalamin/alpha-ribazole phosphatase: CIK06_21145.
(8) Adenosine-GDP-cobinamide + alpha-Ribazole => Cobamide coenzyme. Cobamide coenzyme + GMP <=> Adenosine-GDP-cobinamide + alpha-Ribazole (R05223, EC 2.7.8.26). Catalysed by adenosylcobinamide-GDP ribazoletransferase: CIK06_20885.

## Further reactions
Glycine => 5-Aminolevulinate. Succinyl-CoA + Glycine <=> 5-Aminolevulinate + CoA + CO2 (R00830, EC 2.3.1.37). Catalysed by 5-aminolevulinate synthase: hemA (CIK06_18275).
Cob(I)yrinate a,c diamide => Adenosyl cobyrinate a,c diamide. Cob(I)yrinate a,c diamide + ATP <=> Adenosyl cobyrinate a,c diamide + Triphosphate (R05220, EC 2.5.1.17). Catalysed by cob(I)alamin adenosyltransferase: CIK06_23220.
Uroporphyrinogen I => Coproporphyrinogen I. Uroporphyrinogen I <=> Coproporphyrinogen I + 4 CO2 (R04972, EC 4.1.1.37). Catalysed by uroporphyrinogen decarboxylase: CIK06_08320.
Protoporphyrin => Magnesium protoporphyrin. ATP + Protoporphyrin + Magnesium cation + H2O <=> ADP + Orthophosphate + Magnesium protoporphyrin + 2 H+ (R03877, EC 6.6.1.1). Catalysed by magnesium chelatase subunit I: CIK06_05685.
Heme => Heme O. Heme + H2O + trans,trans-Farnesyl diphosphate <=> Heme O + Diphosphate (R07411, EC 2.5.1.141). Catalysed by heme o synthase: CIK06_19685.
Heme => Biliverdin + Fe2+. Heme + 6 Reduced ferredoxin + 3 Oxygen + 6 H+ <=> Biliverdin + Fe2+ + CO + 6 Oxidized ferredoxin + 3 H2O (R11579, EC 1.14.15.20). Catalysed by heme oxygenase (biliverdin-producing, ferredoxin): CIK06_12170.
Cob(I)alamin => Cobamide coenzyme. ATP + Cob(I)alamin <=> Triphosphate + Cobamide coenzyme (R01492, EC 2.5.1.17). Catalysed by cob(I)alamin adenosyltransferase: CIK06_23220.
Cobinamide => Adenosyl cobinamide. ATP + Cobinamide <=> Triphosphate + Adenosyl cobinamide (R07268, EC 2.5.1.17). Catalysed by cob(I)alamin adenosyltransferase: CIK06_23220.

Name of this pathway: Porphyrin metabolism - Plantactinospora sp. KBS50
KEGG pathway plk00860
Class: Metabolism > Metabolism of cofactors and vitamins

## Modules complete in this genome
Siroheme biosynthesis, glutamyl-tRNA => siroheme (M00846)
